One subsystem of AGORA2 Escherichia coli G58 1, a genome-scale metabolic model of Escherichia coli G58 1, version 2.01: 27 reactions and 19 genes.

1. oxidoreductase, EC 1.14.13.-
   2-Octaprenyl-3-methyl-6-methoxy-1,4-benzoquinone + NADPH + O2 => H2O + NADP+ + 2-Octaprenyl-3-methyl-5-hydroxy-6-methoxy-1,4-benzoquinone  (cytosol)
   Genes: 754078.3.834_16.peg

2. 3-demethylubiquinone-9 3-o-methyltransferase, EC 2.1.1.64
   S-Adenosyl-L-methionine + 2-Octaprenyl-3-methyl-5-hydroxy-6-methoxy-1,4-benzoquinone <=> S-Adenosyl-L-homocysteine + Ubiquinone-8  (cytosol)
   Genes: 754078.3.2544_11.peg or 754078.3.2544_11.peg

3. S-adenosylmethione,2-demthylmenaquinone methyltransferase (menaquinone 7)
   S-Adenosyl-L-homocysteine + Menaquinol 7 + NADP+ => 2-Demethylmenaquinone 7 + S-Adenosyl-L-methionine + NADPH  (cytosol)

4. 1,4-dihydroxy-2-naphthoate polyprenyltransferase, EC 2.5.1.74
   2-Demethylmenaquinone 7 + CO2 + NADH + Diphosphate => 1,4-Dihydroxy-2-naphthoate + all-trans-Heptaprenyl diphosphate + NAD+  (cytosol)

5. 1,4-dihydroxy-2-naphthoate octaprenyltransferase
   1,4-Dihydroxy-2-naphthoate + all-trans-Octaprenyl diphosphate => 2-Demethylmenaquinone 8 + CO2 + H+ + Diphosphate  (cytosol)
   Genes: 754078.3.4304.peg

6. S-adenosylmethione:2-demthylmenaquinone methyltransferase (menaquinone 8)
   2-Demethylmenaquinone 8 + S-Adenosyl-L-methionine <=> S-Adenosyl-L-homocysteine + H+ + Menaquinone 8  (cytosol)
   Genes: 754078.3.4194.peg

7. 1,4-dihydroxy-2-naphthoate octaprenyltransferase, EC 2.5.1.74
   1,4-Dihydroxy-2-naphthoate + H+ + all-trans-Octaprenyl diphosphate => 2-Demethylmenaquinol 8 + CO2 + Diphosphate  (cytosol)

8. S-adenosylmethione:2-demthylmenaquinole methyltransferase (menaquinone 8), EC 2.1.1.163
   2-Demethylmenaquinol 8 + S-Adenosyl-L-methionine => S-Adenosyl-L-homocysteine + H+ + Menaquinol 8  (cytosol)

9. 3-Dimethylubiquinonol 3-methyltransferase, EC 2.1.1.64
   2-Octaprenyl-3-methyl-5-hydroxy-6-methoxy-1,4-benzoquinol + S-Adenosyl-L-methionine => S-Adenosyl-L-homocysteine + H+ + Ubiquinol-8  (cytosol)

10. 2-octaprenyl-6-hydroxyphenol methylase, EC 2.1.1.222, 2.1.1.64
   2-Octaprenyl-6-hydroxyphenol + S-Adenosyl-L-methionine => 2-Octaprenyl-6-methoxyphenol + S-Adenosyl-L-homocysteine + H+  (cytosol)
   Genes: 754078.3.2544_11.peg or 754078.3.2544_11.peg

11. 2-octaprenyl-6-methoxyphenol hydroxylase, EC 1.14.13.-
   2-Octaprenyl-6-methoxyphenol + O2 => 2-Octaprenyl-6-methoxy-1,4-benzoquinone + H2O  (cytosol)
   Genes: 754078.3.3222.peg

12. 2-octaprenyl-6-methoxyphenol hydroxylase (anaerobic), EC 1.14.13.-
   2-Octaprenyl-6-methoxyphenol + 2 ATP + 3 H2O + NAD+ => 2-Octaprenyl-6-methoxy-1,4-benzoquinol + 2 ADP + 3 H+ + NADH + 2 phosphate  (cytosol)

13. 2-Octaprenyl-6-methoxy-benzoquinol methylase, EC 2.1.1.201
   2-Octaprenyl-6-methoxy-1,4-benzoquinol + S-Adenosyl-L-methionine => 2-Octaprenyl-3-methyl-6-methoxy- 1,4-benzoquinol + S-Adenosyl-L-homocysteine + H+  (cytosol)

14. 2-Octaprenyl-3-methyl-6-methoxy-1,4-benzoquinol hydroxylase (anaerobic), EC 1.14.13.-
   2-Octaprenyl-3-methyl-6-methoxy- 1,4-benzoquinol + 2 ATP + 3 H2O + NAD+ => 2-Octaprenyl-3-methyl-5-hydroxy-6-methoxy-1,4-benzoquinol + 2 ADP + 3 H+ + NADH + 2 phosphate  (cytosol)

15. Chorismate pyruvate lyase, EC 4.1.3.40
   chorismate => 4-hydroxybenzoate + Pyruvate  (cytosol)
   Genes: 754078.3.4417_1.peg

16. Hydroxybenzoate octaprenyltransferase, EC 2.5.1.39
   4-hydroxybenzoate + all-trans-Octaprenyl diphosphate => 3-Octaprenyl-4-hydroxybenzoate + Diphosphate  (cytosol)
   Genes: 754078.3.4418_4.peg

17. Octaprenyl-hydroxybenzoate decarboxylase, EC 4.1.1.-
   3-Octaprenyl-4-hydroxybenzoate + H+ => 2-Octaprenylphenol + CO2  (cytosol)
   Genes: 754078.3.4202_6.peg

18. 2-Octaprenylphenol hydroxylase (anaerobic)
   2-Octaprenylphenol + 2 ATP + 3 H2O + NAD+ => 2-Octaprenyl-6-hydroxyphenol + 2 ADP + 3 H+ + NADH + 2 phosphate  (cytosol)

19. 2 succinyl 6 hydroxy 2 4 cyclohexadiene 1 carboxylate synthase, EC 4.2.99.20, 2.2.1.9
   2-Oxoglutarate + H+ + Isochorismate <=> 2-Succinyl-6-hydroxy-2,4-cyclohexadiene-1-carboxylate + CO2 + Pyruvate  (cytosol)

20. O-succinylbenzoate-CoA synthase, EC 4.2.1.-
   2-Succinyl-6-hydroxy-2,4-cyclohexadiene-1-carboxylate => H2O + o-Succinylbenzoate  (cytosol)
   Genes: 754078.3.2577.peg

21. o-succinylbenzoate-CoA ligase, EC 6.2.1.26
   ATP + CoA + o-Succinylbenzoate => AMP + Diphosphate + O-Succinylbenzoyl-CoA  (cytosol)
   Genes: 754078.3.2576.peg

22. 1,4-dihydroxy-2-naphthoyl-CoA synthase
   H+ + O-Succinylbenzoyl-CoA => 1,4-Dihydroxy-2-naphthoyl-CoA + H2O  (cytosol)
   Genes: BE95_RS10185 or (BE95_RS00640 or WP_001381610.1)

23. 1,4-dihydroxy-2-naphthoyl-CoA hydrolase
   1,4-Dihydroxy-2-naphthoyl-CoA + H2O => CoA + 1,4-Dihydroxy-2-naphthoate + H+  (cytosol)
   Genes: 754078.3.1969.peg

24. naphthoate synthase, EC 4.1.3.36
   O-Succinylbenzoyl-CoA => CoA + 1,4-Dihydroxy-2-naphthoate  (cytosol)
   Genes: 754078.3.2578.peg

25. isochorismate synthase, EC 5.4.99.6
   chorismate <=> Isochorismate  (cytosol)
   Genes: 754078.3.760.peg or 754078.3.2581.peg

26. 2-succinyl-5-enolpyruvyl-6-hydroxy-3-cyclohexene-1-carboxylic-acid synthase, EC 2.2.1.9
   2-Oxoglutarate + H+ + Isochorismate => 2-Succinyl-5-enolpyruvyl-6-hydroxy-3-cyclohexene-1-carboxylate + CO2  (cytosol)
   Genes: 754078.3.2580.peg

27. 2-succinyl-6-hydroxy-2,4-cyclohexadiene-1-carboxylate synthase, EC 4.2.99.20
   2-Succinyl-5-enolpyruvyl-6-hydroxy-3-cyclohexene-1-carboxylate => 2-Succinyl-6-hydroxy-2,4-cyclohexadiene-1-carboxylate + Pyruvate  (cytosol)
   Genes: 754078.3.2579.peg

Subsystem: Ubiquinone and other terpenoid-quinone biosynthesis